Fructose and mannose metabolism in Firmicutes bacterium CAG:534 (metagenomic species pangenome msp_0330)
Subsystem of Gut microbiome atlas model msp_0330, a genome-scale metabolic model of Firmicutes bacterium CAG:534 (metagenomic species pangenome msp_0330). It holds 8 reactions.
The model file names no subsystems; reactions are grouped by the subsystem or pathway that their identifiers have in BiGG, VMH, KEGG or MetaCyc, so a group may be only a fragment of its pathway.

1. D-Glucitol:NAD+ 2-oxidoreductase, EC 1.1.1.14, 1.1.1.15
   NAD + Sorbitol <-> NADH + H+ + D-Fructose  (cytosol)

2. GTP:alpha-D-mannose-1-phosphate guanylyltransferase, EC 2.7.7.13
   GTP + D-Mannose1-phosphate <-> PPi + GDP-mannose  (cytosol)

3. GDPmannose 4,6-hydro-lyase, EC 4.2.1.47
   GDP-mannose -> H2O + GDP-4-dehydro-D-rhamnose  (cytosol)

4. GDP-L-fucose:NADP+ 4-oxidoreductase (3,5-epimerizing), EC 1.1.1.271
   NADPH + H+ + GDP-4-dehydro-D-rhamnose -> NADP + GDP-L-fucose  (cytosol)

5. ATP:D-fructose-1-phosphate 6-phosphotransferase, EC 2.7.1.56
   ATP + D-fructose-1-phosphate -> ADP + D-fructose-1,6-bisphosphate  (cytosol)

6. L-Fuculose-1-phosphate lactaldehyde-lyase, EC 4.1.2.17
   L-Fuculose1-phosphate <-> Glycerone-phosphate + L-Lactaldehyde  (cytosol)

7. D-Fructose 1-phosphate D-glyceraldehyde-3-phosphate-lyase, EC 4.1.2.13
   D-fructose-1-phosphate -> Glycerone-phosphate + D-Glyceraldehyde  (cytosol)

8. L-Fucose ketol-isomerase, EC 5.3.1.25
   L-Fucose <-> L-Fuculose  (cytosol)